molybdenum cofactor biosynthesis in Burkholderia cepacia
Subsystem of 292.0 (lanl/friendlyNets), a genome-scale metabolic model of Burkholderia cepacia. It holds 7 reactions and 7 genes.
The model file names no subsystems; reactions are grouped by the subsystem or pathway that their identifiers have in BiGG, VMH, KEGG or MetaCyc, so a group may be only a fragment of its pathway.

reaction | equation | compartment | EC | gene rule | PMID
adenylyltransferase and sulfurtransferase MOCS3 | Carboxyadenylated-MPT-synthases + PPi -> MPT-Synthases + ATP | cytosol | 2.7.7.80 | WP_069253808.1 | -
thiocarboxylated molybdopterin synthase:cyclic pyranopterin monophosphate sulfurtransferase | Molybdopterin + 2 MPT-Synthases -> H2O + 8-amino-2,12,12-trihydroxy-4,4a,5a,6,9,10,11,11a,12,12a-decahydro-[1,3,2]dioxaphosphinino[4',5':5,6]pyrano[3,2-g]pteridine 2-oxide + 2 Thiocarboxylated-MPT-synthases | cytosol | 2.8.1.12 | WP_021156501.1 | -
rxn41896_c0 | 8-amino-2,12,12-trihydroxy-4,4a,5a,6,9,10,11,11a,12,12a-decahydro-[1,3,2]dioxaphosphinino[4',5':5,6]pyrano[3,2-g]pteridine 2-oxide + 2 Thiocarboxylated-MPT-synthases + H2O <-> Molybdopterin + 2 C-terminal Gly-Gly residue + 4 H+ | cytosol | 2.8.1.12 | WP_021156501.1 | -
ATP:molybdopterin adenylyltransferase | ATP + Molybdopterin <-> PPi + 5'-O-{[({[(5aR,8R,9aR)-2-amino-4-oxo-6-sulfanyl-7-sulfido-3,5,5a,8,9a,10-hexahydro-4H-pyrano[3,2-g]pteridin-8-yl]methoxy}phosphinato)oxy]phosphinato}adenosine | cytosol | 2.7.7.75 | WP_069253310.1 | -
adenylyl-molybdopterin:molybdate molybdate transferase (AMP-forming) | Molybdate + 5'-O-{[({[(5aR,8R,9aR)-2-amino-4-oxo-6-sulfanyl-7-sulfido-3,5,5a,8,9a,10-hexahydro-4H-pyrano[3,2-g]pteridin-8-yl]methoxy}phosphinato)oxy]phosphinato}adenosine + H+ -> Mo-molybdopterin + H2O + AMP | cytosol | 2.10.1.1 | WP_059587865.1 or WP_048022954.1 | -
rxn45996_c0 | H2O + (8S)-3',8-cyclo-7,8-dihydroguanosine 5'-triphosphate <-> PPi + 8-amino-2,12,12-trihydroxy-4,4a,5a,6,9,10,11,11a,12,12a-decahydro-[1,3,2]dioxaphosphinino[4',5':5,6]pyrano[3,2-g]pteridine 2-oxide | cytosol | 4.6.1.17 | WP_021160201.1 | -
rxn45425_c0 | A(H2) + S-Adenosyl-L-methionine + GTP <-> an oxidized electron carrier + (8S)-3',8-cyclo-7,8-dihydroguanosine 5'-triphosphate + L-Methionine + H+ + 5'-Deoxyadenosine | cytosol | 4.1.99.22 | WP_069253315.1 | -

Genes: WP_021156501.1, WP_069253808.1, WP_069253315.1, WP_021160201.1, WP_059587865.1, WP_048022954.1, WP_069253310.1